Pathway: Metabolic pathways - Ochrobactrum quorumnocens (part 4 of 8)
KEGG pathway och01100
Organism: Ochrobactrum quorumnocens (Prokaryotes > Bacteria > Alphaproteobacteria > Ochrobactrum)
The steps and any description are KEGG's general ones. This genome's genes are matched to them by orthology.

[KDO2-lipid A biosynthesis, Raetz pathway, LpxL-LpxM type (module M00060, partly present)]
(9) KDO2-lipid IVA <=> Lauroyl-KDO2-lipid IV(A). Dodecanoyl-[acyl-carrier protein] + KDO2-lipid IVA <=> Lauroyl-KDO2-lipid IV(A) + Acyl-carrier protein (R05146, EC 2.3.1.241). Catalysed by Kdo2-lipid IVA lauroyltransferase/acyltransferase: CES85_0913.
(10) Lauroyl-KDO2-lipid IV(A) <=> KDO2-lipid A. Reaction R05075. No gene is listed for this step.

[Methionine biosynthesis, aspartate => homoserine => methionine (module M00017, partly present)]
(1) L-Aspartate <=> 4-Phospho-L-aspartate. Reaction R00480 (CES85_2393), as in step 1 of module M00016.
(2) 4-Phospho-L-aspartate <=> L-Aspartate 4-semialdehyde. Reaction R02291 (asd), as in step 2 of module M00016.
(3) L-Aspartate 4-semialdehyde <=> L-Homoserine. Reaction R01773 (CES85_1413, CES85_2289), as in step 3 of module M00018. Alternatively: Reaction R01775 (CES85_1413, CES85_2289), as in step 3 of module M00018.
(4) L-Homoserine <=> O-Succinyl-L-homoserine. Succinyl-CoA + L-Homoserine <=> CoA + O-Succinyl-L-homoserine (R01777, EC 2.3.1.46). Catalysed by homoserine O-succinyltransferase/O-acetyltransferase: metA (CES85_4210).
(5) O-Succinyl-L-homoserine <=> L-Cystathionine. Reaction R03260. No gene is listed for this step.
(6) From the product of step 3: L-Homoserine <=> O-Phospho-L-homoserine. Reaction R01771 (thrB), as in step 4 of module M00018.
(7) O-Phospho-L-homoserine <=> L-Cystathionine. Reaction R13363. No gene is listed for this step.
(8) L-Cystathionine <=> L-Homocysteine. L-Cystathionine + H2O <=> L-Homocysteine + Ammonia + Pyruvate (R01286, EC 4.4.1.13). Catalysed by cysteine-S-conjugate beta-lyase: metC (CES85_0766).
(9) L-Homocysteine <=> L-Methionine. 5-Methyltetrahydrofolate + L-Homocysteine <=> Tetrahydrofolate + L-Methionine (R00946, EC 2.1.1.13). Catalysed by 5-methyltetrahydrofolate--homocysteine methyltransferase: metH (CES85_0206). Alternatively: 5-Methyltetrahydropteroyltri-L-glutamate + L-Homocysteine <=> Tetrahydropteroyltri-L-glutamate + L-Methionine (R04405, EC 2.1.1.14). Catalysed by 5-methyltetrahydropteroyltriglutamate--homocysteine methyltransferase: metE (CES85_5296).

[Cobalamin biosynthesis, cobyrinate a,c-diamide => cobalamin (module M00122, partly present)]
(1) Cob(II)yrinate a,c diamide <=> Adenosyl cobyrinate a,c diamide. 2 ATP + 2 Cob(II)yrinate a,c diamide + [Reduced NADPH---hemoprotein reductase] <=> 2 Triphosphate + 2 Adenosyl cobyrinate a,c diamide + [Oxidized NADPH---hemoprotein reductase] (R12184, EC 2.5.1.17). Catalysed by cob(I)alamin adenosyltransferase: CES85_2426; cob(I)alamin adenosyltransferase: cobO (CES85_1456).
(2) Adenosyl cobyrinate a,c diamide <=> Adenosyl cobyrinate hexaamide. Adenosyl cobyrinate a,c diamide + 4 L-Glutamine + 4 ATP + 4 H2O <=> Adenosyl cobyrinate hexaamide + 4 L-Glutamate + 4 Orthophosphate + 4 ADP (R05225, EC 6.3.5.10). Catalysed by adenosylcobyric acid synthase: cobQ (CES85_1462).
(3) Adenosyl cobyrinate hexaamide <=> Adenosyl cobinamide. ATP + Adenosyl cobyrinate hexaamide + (R)-1-Aminopropan-2-ol <=> ADP + Orthophosphate + Adenosyl cobinamide (R07302, EC 6.3.1.10). Catalysed by cobalamin biosynthesis protein CobC: CES85_1444; adenosylcobinamide-phosphate synthase: cobD (CES85_1443).
(4) Adenosyl cobinamide <=> Adenosyl cobinamide phosphate. Adenosyl cobinamide + ATP <=> Adenosyl cobinamide phosphate + ADP (R05221, EC 2.7.1.156). Catalysed by adenosylcobinamide kinase / adenosylcobinamide-phosphate guanylyltransferase: cobP (CES85_1459). Alternatively: Adenosyl cobinamide + GTP <=> Adenosyl cobinamide phosphate + GDP (R06558, EC 2.7.1.156). Catalysed by adenosylcobinamide kinase / adenosylcobinamide-phosphate guanylyltransferase: cobP.
* Alternative to steps 3-4: Adenosyl cobyrinate hexaamide <=> Adenosyl cobinamide phosphate. Adenosyl cobyrinate hexaamide + D-1-Aminopropan-2-ol O-phosphate + ATP <=> Adenosyl cobinamide phosphate + ADP + Orthophosphate (R06529, EC 6.3.1.10). Catalysed by cobalamin biosynthesis protein CobC: CES85_1444; adenosylcobinamide-phosphate synthase: cobD.
(5) Adenosyl cobinamide phosphate <=> Adenosine-GDP-cobinamide. Adenosyl cobinamide phosphate + GTP <=> Adenosine-GDP-cobinamide + Diphosphate (R05222, EC 2.7.7.62). Catalysed by adenosylcobinamide kinase / adenosylcobinamide-phosphate guanylyltransferase: cobP.
(6) New starting compound: Dimethylbenzimidazole <=> N1-(5-Phospho-alpha-D-ribosyl)-5,6-dimethylbenzimidazole. Nicotinate D-ribonucleotide + Dimethylbenzimidazole <=> Nicotinate + N1-(5-Phospho-alpha-D-ribosyl)-5,6-dimethylbenzimidazole + H+ (R04148, EC 2.4.2.21). Catalysed by nicotinate-nucleotide--dimethylbenzimidazole phosphoribosyltransferase: CES85_0931.
(7) N1-(5-Phospho-alpha-D-ribosyl)-5,6-dimethylbenzimidazole <=> alpha-Ribazole. Reaction R04594. No gene is listed for this step.
(8) Adenosine-GDP-cobinamide + alpha-Ribazole <=> Cobamide coenzyme. Cobamide coenzyme + GMP <=> Adenosine-GDP-cobinamide + alpha-Ribazole (R05223, EC 2.7.8.26). Catalysed by adenosylcobinamide-GDP ribazoletransferase: CES85_0930.

[Riboflavin biosynthesis, plants and bacteria, GTP => riboflavin/FMN/FAD (module M00125, partly present)]
(1) GTP <=> 2,5-Diamino-6-(5-phospho-D-ribosylamino)pyrimidin-4(3H)-one. GTP + 4 H2O <=> Formate + 2,5-Diamino-6-(5-phospho-D-ribosylamino)pyrimidin-4(3H)-one + 2 Orthophosphate (R00425, EC 3.5.4.25). Catalysed by 3,4-dihydroxy 2-butanone 4-phosphate synthase / GTP cyclohydrolase II: ribB (CES85_0480).
(2) 2,5-Diamino-6-(5-phospho-D-ribosylamino)pyrimidin-4(3H)-one <=> 5-Amino-6-(5'-phosphoribosylamino)uracil. 2,5-Diamino-6-(5-phospho-D-ribosylamino)pyrimidin-4(3H)-one + H2O <=> 5-Amino-6-(5'-phosphoribosylamino)uracil + Ammonia (R03459, EC 3.5.4.26). Catalysed by diaminohydroxyphosphoribosylaminopyrimidine deaminase / 5-amino-6-(5-phosphoribosylamino)uracil reductase: ribD (CES85_0802).
(3) 5-Amino-6-(5'-phosphoribosylamino)uracil <=> 5-Amino-6-(5'-phospho-D-ribitylamino)uracil. 5-Amino-6-(5'-phospho-D-ribitylamino)uracil + NADP+ <=> 5-Amino-6-(5'-phosphoribosylamino)uracil + NADPH + H+ (R03458, EC 1.1.1.193). Catalysed by diaminohydroxyphosphoribosylaminopyrimidine deaminase / 5-amino-6-(5-phosphoribosylamino)uracil reductase: ribD.
(4) 5-Amino-6-(5'-phospho-D-ribitylamino)uracil <=> 5-Amino-6-(1-D-ribitylamino)uracil. Reaction R07280. No gene is listed for this step.
(5) New starting compound: D-Ribulose 5-phosphate <=> L-3,4-Dihydroxybutan-2-one 4-phosphate. D-Ribulose 5-phosphate <=> L-3,4-Dihydroxybutan-2-one 4-phosphate + Formate (R07281, EC 4.1.99.12). Catalysed by 3,4-dihydroxy 2-butanone 4-phosphate synthase / GTP cyclohydrolase II: ribB.
(6) 5-Amino-6-(1-D-ribitylamino)uracil + L-3,4-Dihydroxybutan-2-one 4-phosphate <=> 6,7-Dimethyl-8-(D-ribityl)lumazine. 5-Amino-6-(1-D-ribitylamino)uracil + L-3,4-Dihydroxybutan-2-one 4-phosphate <=> 6,7-Dimethyl-8-(D-ribityl)lumazine + 2 H2O + Orthophosphate (R04457, EC 2.5.1.78). Catalysed by 6,7-dimethyl-8-ribityllumazine synthase: ribH (CES85_0804), ribH2 (CES85_4097).
(7) 6,7-Dimethyl-8-(D-ribityl)lumazine <=> Riboflavin. 2 6,7-Dimethyl-8-(D-ribityl)lumazine <=> Riboflavin + 5-Amino-6-(1-D-ribitylamino)uracil (R00066, EC 2.5.1.9). Catalysed by riboflavin synthase: ribE (CES85_0803).
(8) Riboflavin <=> FMN. ATP + Riboflavin <=> ADP + FMN (R00549, EC 2.7.1.26). Catalysed by riboflavin kinase / FMN adenylyltransferase: ribF (CES85_4822).
(9) FMN <=> FAD. ATP + FMN <=> Diphosphate + FAD (R00161, EC 2.7.7.2). Catalysed by riboflavin kinase / FMN adenylyltransferase: ribF.

[Pimeloyl-ACP biosynthesis, BioC-BioH pathway, malonyl-ACP => pimeloyl-ACP (module M00572, partly present)]
(1) Malonyl-[acyl-carrier protein] <=> Malonyl-[acp] methyl ester. Reaction R09543. No gene is listed for this step.
(2) Malonyl-[acp] methyl ester <=> 3-Ketoglutaryl-[acp] methyl ester. Malonyl-[acp] methyl ester + Malonyl-[acyl-carrier protein] <=> 3-Ketoglutaryl-[acp] methyl ester + CO2 + Acyl-carrier protein (R10115, EC 2.3.1.179, 2.3.1.41). Catalysed by 3-oxoacyl-[acyl-carrier-protein] synthase I: CES85_2730; 3-oxoacyl-[acyl-carrier-protein] synthase II: CES85_0519, CES85_0915, CES85_0916, CES85_2999.
(3) 3-Ketoglutaryl-[acp] methyl ester <=> 3-Hydroxyglutaryl-[acp] methyl ester. 3-Ketoglutaryl-[acp] methyl ester + NADPH + H+ <=> 3-Hydroxyglutaryl-[acp] methyl ester + NADP+ (R10116, EC 1.1.1.100). Catalysed by 3-oxoacyl-[acyl-carrier protein] reductase: CES85_0516, CES85_2553, CES85_3146, CES85_3737, CES85_3825, CES85_4182, CES85_4352, CES85_4421, CES85_4630, CES85_4721, CES85_5103, CES85_5105, CES85_5365.
(4) 3-Hydroxyglutaryl-[acp] methyl ester <=> Enoylglutaryl-[acp] methyl ester. 3-Hydroxyglutaryl-[acp] methyl ester <=> Enoylglutaryl-[acp] methyl ester + H2O (R10117, EC 4.2.1.59). Catalysed by 3-hydroxyacyl-[acyl-carrier-protein] dehydratase: fabZ.
(5) Enoylglutaryl-[acp] methyl ester <=> Glutaryl-[acp] methyl ester. Enoylglutaryl-[acp] methyl ester + NADPH + H+ <=> Glutaryl-[acp] methyl ester + NADP+ (R10118, EC 1.3.1.10). Catalysed by enoyl-[acyl-carrier protein] reductase I: fabI2, CES85_2729.
(6) Glutaryl-[acp] methyl ester <=> 3-Ketopimeloyl-[acp] methyl ester. Glutaryl-[acp] methyl ester + Malonyl-[acyl-carrier protein] <=> 3-Ketopimeloyl-[acp] methyl ester + CO2 + Acyl-carrier protein (R10119, EC 2.3.1.179, 2.3.1.41). Catalysed by 3-oxoacyl-[acyl-carrier-protein] synthase I: CES85_2730; 3-oxoacyl-[acyl-carrier-protein] synthase II: CES85_0519, CES85_0915, CES85_0916, CES85_2999.
(7) 3-Ketopimeloyl-[acp] methyl ester <=> 3-Hydroxypimeloyl-[acp] methyl ester. 3-Ketopimeloyl-[acp] methyl ester + NADPH + H+ <=> 3-Hydroxypimeloyl-[acp] methyl ester + NADP+ (R10120, EC 1.1.1.100). Catalysed by 3-oxoacyl-[acyl-carrier protein] reductase: CES85_0516, CES85_2553, CES85_3146, CES85_3737, CES85_3825, CES85_4182, CES85_4352, CES85_4421, CES85_4630, CES85_4721, CES85_5103, CES85_5105, CES85_5365.
(8) 3-Hydroxypimeloyl-[acp] methyl ester <=> Enoylpimeloyl-[acp] methyl ester. 3-Hydroxypimeloyl-[acp] methyl ester <=> Enoylpimeloyl-[acp] methyl ester + H2O (R10121, EC 4.2.1.59). Catalysed by 3-hydroxyacyl-[acyl-carrier-protein] dehydratase: fabZ.
(9) Enoylpimeloyl-[acp] methyl ester <=> Pimeloyl-[acyl-carrier protein] methyl ester. Enoylpimeloyl-[acp] methyl ester + NADPH + H+ <=> Pimeloyl-[acyl-carrier protein] methyl ester + NADP+ (R10122, EC 1.3.1.10). Catalysed by enoyl-[acyl-carrier protein] reductase I: fabI2, CES85_2729.
(10) Pimeloyl-[acyl-carrier protein] methyl ester <=> Pimeloyl-[acyl-carrier protein]. Reaction R09725. No gene is listed for this step.

[C5 isoprenoid biosynthesis, non-mevalonate pathway (module M00096, partly present)]
(1) D-Glyceraldehyde 3-phosphate + Pyruvate <=> 1-Deoxy-D-xylulose 5-phosphate. Pyruvate + D-Glyceraldehyde 3-phosphate <=> 1-Deoxy-D-xylulose 5-phosphate + CO2 (R05636, EC 2.2.1.7). Catalysed by 1-deoxy-D-xylulose-5-phosphate synthase: dxs (CES85_0487).
(2) 1-Deoxy-D-xylulose 5-phosphate <=> 2-C-Methyl-D-erythritol 4-phosphate. Reaction R05688. No gene is listed for this step.
(3) 2-C-Methyl-D-erythritol 4-phosphate <=> 4-(Cytidine 5'-diphospho)-2-C-methyl-D-erythritol. 2-C-Methyl-D-erythritol 4-phosphate + CTP <=> 4-(Cytidine 5'-diphospho)-2-C-methyl-D-erythritol + Diphosphate (R05633, EC 2.7.7.60). Catalysed by 2-C-methyl-D-erythritol 4-phosphate cytidylyltransferase / 2-C-methyl-D-erythritol 2,4-cyclodiphosphate synthase: ispD (CES85_1256).
(4) 4-(Cytidine 5'-diphospho)-2-C-methyl-D-erythritol <=> 2-Phospho-4-(cytidine 5'-diphospho)-2-C-methyl-D-erythritol. 4-(Cytidine 5'-diphospho)-2-C-methyl-D-erythritol + ATP <=> 2-Phospho-4-(cytidine 5'-diphospho)-2-C-methyl-D-erythritol + ADP (R05634, EC 2.7.1.148). Catalysed by 4-diphosphocytidyl-2-C-methyl-D-erythritol kinase: ispE (CES85_0440).
(5) 2-Phospho-4-(cytidine 5'-diphospho)-2-C-methyl-D-erythritol <=> 2-C-Methyl-D-erythritol 2,4-cyclodiphosphate. 2-Phospho-4-(cytidine 5'-diphospho)-2-C-methyl-D-erythritol <=> 2-C-Methyl-D-erythritol 2,4-cyclodiphosphate + CMP (R05637, EC 4.6.1.12). Catalysed by 2-C-methyl-D-erythritol 4-phosphate cytidylyltransferase / 2-C-methyl-D-erythritol 2,4-cyclodiphosphate synthase: ispD.
(6) 2-C-Methyl-D-erythritol 2,4-cyclodiphosphate <=> 1-Hydroxy-2-methyl-2-butenyl 4-diphosphate. 2-C-Methyl-D-erythritol 2,4-cyclodiphosphate + 2 Reduced ferredoxin <=> 1-Hydroxy-2-methyl-2-butenyl 4-diphosphate + H2O + 2 Oxidized ferredoxin (R08689, EC 1.17.7.1). Catalysed by (E)-4-hydroxy-3-methylbut-2-enyl-diphosphate synthase: ispG (CES85_2165). Alternatively: 1-Hydroxy-2-methyl-2-butenyl 4-diphosphate + H2O + Oxidized flavodoxin <=> 2-C-Methyl-D-erythritol 2,4-cyclodiphosphate + Reduced flavodoxin (R10859, EC 1.17.7.3). Catalysed by (E)-4-hydroxy-3-methylbut-2-enyl-diphosphate synthase: ispG.
(7) 1-Hydroxy-2-methyl-2-butenyl 4-diphosphate <=> Isopentenyl diphosphate. 1-Hydroxy-2-methyl-2-butenyl 4-diphosphate + 2 Reduced ferredoxin + 2 H+ <=> Isopentenyl diphosphate + 2 Oxidized ferredoxin + H2O (R05884, EC 1.17.7.4). Catalysed by 4-hydroxy-3-methylbut-2-en-1-yl diphosphate reductase: ispH (CES85_0541).
(8) Isopentenyl diphosphate <=> Dimethylallyl diphosphate. Reaction R01123. No gene is listed for this step.

[Ubiquinone biosynthesis, O2-independent, prokaryotes, chorismate (+ polyprenyl-PP) => ubiquinol (module M00989, partly present)]
(1) Chorismate <=> 4-Hydroxybenzoate. Reaction R01302. No gene is listed for this step.
(2) 4-Hydroxybenzoate + all-trans-Polyprenyl diphosphate <=> 4-Hydroxy-3-polyprenylbenzoate. all-trans-Polyprenyl diphosphate + 4-Hydroxybenzoate <=> 4-Hydroxy-3-polyprenylbenzoate + Diphosphate (R05000, EC 2.5.1.39). Catalysed by 4-hydroxybenzoate polyprenyltransferase: ubiA (CES85_0465).
(3) 4-Hydroxy-3-polyprenylbenzoate <=> 2-Polyprenylphenol. 2-Polyprenylphenol + CO2 <=> 4-Hydroxy-3-polyprenylbenzoate (R04985, EC 4.1.1.98). Catalysed by 4-hydroxy-3-polyprenylbenzoate decarboxylase: CES85_5150; flavin prenyltransferase: CES85_3464, CES85_3658, CES85_5149.
(4) 2-Polyprenylphenol <=> 2-Polyprenyl-6-hydroxyphenol. 2-Polyprenylphenol + Prephenate + Acceptor <=> 2-Polyprenyl-6-hydroxyphenol + Phenylpyruvate + CO2 + Reduced acceptor (R13439, EC 1.97.1.15). Catalysed by 2-(all-trans-polyprenyl)phenol 6-hydroxylase (prephenate) UbiU: CES85_5152; 2-(all-trans-polyprenyl)phenol 6-hydroxylase (prephenate) UbiV: CES85_5153.
(5) 2-Polyprenyl-6-hydroxyphenol <=> 2-Polyprenyl-6-methoxyphenol. 2-Polyprenyl-6-hydroxyphenol + S-Adenosyl-L-methionine <=> 2-Polyprenyl-6-methoxyphenol + S-Adenosyl-L-homocysteine (R08769, EC 2.1.1.222). Catalysed by 2-polyprenyl-6-hydroxyphenyl methylase / 3-demethylubiquinone-9 3-methyltransferase: ubiG (CES85_2394).
(6) 2-Polyprenyl-6-methoxyphenol <=> 2-Methoxy-6-all-trans-polyprenyl-1,4-benzoquinol. 2-Polyprenyl-6-methoxyphenol + Prephenate + Acceptor <=> 2-Methoxy-6-all-trans-polyprenyl-1,4-benzoquinol + Phenylpyruvate + CO2 + Reduced acceptor (R13440, EC 1.97.1.15). Catalysed by 2-(all-trans-polyprenyl)phenol 6-hydroxylase (prephenate) UbiU: CES85_5152; 2-(all-trans-polyprenyl)phenol 6-hydroxylase (prephenate) UbiV: CES85_5153.
(7) 2-Methoxy-6-all-trans-polyprenyl-1,4-benzoquinol <=> 5-Methoxy-2-methyl-3-(all-trans-polyprenyl)benzene-1,4-diol. S-Adenosyl-L-methionine + 2-Methoxy-6-all-trans-polyprenyl-1,4-benzoquinol <=> S-Adenosyl-L-homocysteine + 5-Methoxy-2-methyl-3-(all-trans-polyprenyl)benzene-1,4-diol (R09737, EC 2.1.1.201). Catalysed by demethylmenaquinone methyltransferase / 2-methoxy-6-polyprenyl-1,4-benzoquinol methylase: CES85_1999.
(8) 5-Methoxy-2-methyl-3-(all-trans-polyprenyl)benzene-1,4-diol <=> 3-Demethylubiquinol. 5-Methoxy-2-methyl-3-(all-trans-polyprenyl)benzene-1,4-diol + Prephenate + Acceptor <=> 3-Demethylubiquinol + Phenylpyruvate + CO2 + Reduced acceptor (R13441, EC 1.97.1.15). Catalysed by 2-(all-trans-polyprenyl)phenol 6-hydroxylase (prephenate) UbiU: CES85_5152; 2-(all-trans-polyprenyl)phenol 6-hydroxylase (prephenate) UbiV: CES85_5153.
(9) 3-Demethylubiquinol <=> Ubiquinol. S-Adenosyl-L-methionine + 3-Demethylubiquinol <=> S-Adenosyl-L-homocysteine + Ubiquinol (R12657, EC 2.1.1.64). Catalysed by 2-polyprenyl-6-hydroxyphenyl methylase / 3-demethylubiquinone-9 3-methyltransferase: ubiG.

[De novo pyrimidine biosynthesis, glutamine (+ PRPP) => UMP (module M00051, partly present)]
(1) L-Glutamine <=> Carbamoyl phosphate. 2 ATP + L-Glutamine + HCO3- + H2O <=> 2 ADP + Orthophosphate + L-Glutamate + Carbamoyl phosphate (R00575, EC 6.3.5.5). Catalysed by carbamoyl-phosphate synthase large subunit: carB (CES85_1705); carbamoyl-phosphate synthase small subunit: carA (CES85_1700).
(2) Carbamoyl phosphate <=> N-Carbamoyl-L-aspartate. Carbamoyl phosphate + L-Aspartate <=> Orthophosphate + N-Carbamoyl-L-aspartate (R01397, EC 2.1.3.2). Catalysed by aspartate carbamoyltransferase catalytic subunit: pyrB (CES85_3920).
(3) N-Carbamoyl-L-aspartate <=> (S)-Dihydroorotate. (S)-Dihydroorotate + H2O <=> N-Carbamoyl-L-aspartate (R01993, EC 3.5.2.3). Catalysed by dihydroorotase: CES85_0703, CES85_3227, CES85_3919.
(4) (S)-Dihydroorotate <=> Orotate. (S)-Dihydroorotate + Quinone <=> Orotate + Hydroquinone (R01868, EC 1.3.5.2). Catalysed by dihydroorotate dehydrogenase: pyrD (CES85_0341).
(5) Orotate + 5-Phospho-alpha-D-ribose 1-diphosphate <=> Orotidine 5'-phosphate. Orotidine 5'-phosphate + Diphosphate <=> Orotate + 5-Phospho-alpha-D-ribose 1-diphosphate (R01870, EC 2.4.2.10). Catalysed by orotate phosphoribosyltransferase: pyrE (CES85_0688).
(6) Orotidine 5'-phosphate <=> UMP. Orotidine 5'-phosphate <=> UMP + CO2 (R00965, EC 4.1.1.23). Catalysed by orotidine-5'-phosphate decarboxylase: pyrF (CES85_2682).

[Lysine degradation, bacteria, L-lysine => D-lysine => succinate (module M00960, partly present)]
(1) L-Lysine <=> D-Lysine (R00460, EC 5.1.1.10). Catalysed by amino-acid racemase: CES85_0492.
(2) D-Lysine <=> 6-Amino-2-oxohexanoate (R13034). Catalysed by D-lysine oxidase: CES85_4157, CES85_4547.
(3) 6-Amino-2-oxohexanoate <=> Delta1-Piperideine-2-carboxylate. 6-Amino-2-oxohexanoate <=> Delta1-Piperideine-2-carboxylate + H2O (R04175). Non-enzymatic.
(4) Delta1-Piperideine-2-carboxylate <=> L-Pipecolate. L-Pipecolate + NADP+ <=> Delta1-Piperideine-2-carboxylate + NADPH + H+ (R02203, EC 1.5.1.21). Catalysed by delta1-piperideine-2-carboxylate reductase: CES85_4599.
(5) L-Pipecolate <=> (S)-2,3,4,5-Tetrahydropyridine-2-carboxylate. (S)-2,3,4,5-Tetrahydropyridine-2-carboxylate <=> L-Pipecolate (R08414). Catalysed by L-pipecolate oxidase: CES85_1850.
(6) (S)-2,3,4,5-Tetrahydropyridine-2-carboxylate <=> L-2-Aminoadipate 6-semialdehyde. Reaction R02317. No gene is listed for this step.
(7) L-2-Aminoadipate 6-semialdehyde <=> L-2-Aminoadipate (R13037). Catalysed by L-aminoadipate-semialdehyde dehydrogenase: CES85_1853.
(8) L-2-Aminoadipate <=> 2-Oxoadipate. Reaction R01939. No gene is listed for this step.
(9) 2-Oxoadipate <=> (R)-2-Hydroxyglutarate. 2-Oxoadipate + Oxygen <=> (R)-2-Hydroxyglutarate + CO2 (R13011, EC 1.13.11.93). Catalysed by 2-oxoadipate dioxygenase/decarboxylase: CES85_1852.
(10) (R)-2-Hydroxyglutarate <=> 2-Oxoglutarate. Reaction R13036. No gene is listed for this step.
(11) 2-Oxoglutarate <=> Succinate. Reaction R12216. No gene is listed for this step.

[Pyridoxal phosphate biosynthesis, erythrose-4P => pyridoxal-P (module M00124, partly present)]
(1) D-Erythrose 4-phosphate <=> 4-Phospho-D-erythronate. Reaction R01825. No gene is listed for this step.
(2) 4-Phospho-D-erythronate <=> 2-Oxo-3-hydroxy-4-phosphobutanoate. Reaction R04210. No gene is listed for this step.
(3) 2-Oxo-3-hydroxy-4-phosphobutanoate <=> O-Phospho-4-hydroxy-L-threonine. O-Phospho-4-hydroxy-L-threonine + 2-Oxoglutarate <=> 2-Oxo-3-hydroxy-4-phosphobutanoate + L-Glutamate (R05085, EC 2.6.1.52). Catalysed by phosphoserine aminotransferase: CES85_2067.
(4) O-Phospho-4-hydroxy-L-threonine <=> 2-Amino-3-oxo-4-phosphonooxybutyrate. O-Phospho-4-hydroxy-L-threonine + NAD+ <=> 2-Amino-3-oxo-4-phosphonooxybutyrate + NADH + H+ (R05681, EC 1.1.1.262). Catalysed by 4-hydroxythreonine-4-phosphate dehydrogenase: pdxA (CES85_0719).
(5) 2-Amino-3-oxo-4-phosphonooxybutyrate <=> 3-Amino-2-oxopropyl phosphate. 2-Amino-3-oxo-4-phosphonooxybutyrate <=> 3-Amino-2-oxopropyl phosphate + CO2 (R07406, EC 1.1.1.262). Catalysed by 4-hydroxythreonine-4-phosphate dehydrogenase: pdxA.
(6) 3-Amino-2-oxopropyl phosphate <=> Pyridoxine phosphate. 3-Amino-2-oxopropyl phosphate + 1-Deoxy-D-xylulose 5-phosphate <=> Pyridoxine phosphate + Orthophosphate + 2 H2O (R05838, EC 2.6.99.2). Catalysed by pyridoxine 5-phosphate synthase: pdxJ (CES85_1518).
(7) Pyridoxine phosphate <=> Pyridoxal phosphate. Pyridoxine phosphate + Oxygen <=> Hydrogen peroxide + Pyridoxal phosphate (R00278, EC 1.4.3.5). Catalysed by pyridoxamine 5'-phosphate oxidase: pdxH (CES85_0466).

[Methylcitrate cycle (module M00982, partly present)]
(1) Oxaloacetate + Propanoyl-CoA <=> 2-Methylcitrate. Reaction R00931. No gene is listed for this step.
(2) 2-Methylcitrate <=> 2-Methyl-trans-aconitate. Reaction R11263. No gene is listed for this step.
(3) 2-Methyl-trans-aconitate <=> (Z)-But-2-ene-1,2,3-tricarboxylate. Reaction R11264. No gene is listed for this step.
(4) (Z)-But-2-ene-1,2,3-tricarboxylate <=> (2S,3R)-3-Hydroxybutane-1,2,3-tricarboxylate. (2S,3R)-3-Hydroxybutane-1,2,3-tricarboxylate <=> (Z)-But-2-ene-1,2,3-tricarboxylate + H2O (R04425, EC 4.2.1.99). Catalysed by aconitate hydratase A / 2-methylisocitrate dehydratase: acnA.
(5) (2S,3R)-3-Hydroxybutane-1,2,3-tricarboxylate <=> Succinate. (2S,3R)-3-Hydroxybutane-1,2,3-tricarboxylate <=> Pyruvate + Succinate (R00409, EC 4.1.3.30). Catalysed by isocitrate/methylisocitrate lyase: aceA.
(6) Succinate <=> Fumarate. Reaction R02164 (sdhA, CES85_2489, sdhC, sdhD), as in step 8 of module M00009.
(7) Fumarate <=> (S)-Malate. Reaction R01082 (CES85_1025, fumC), as in step 9 of module M00009.
(8) (S)-Malate <=> Oxaloacetate. Reaction R00342 (mdh), as in step 10 of module M00009.

[Assimilatory sulfate reduction, sulfate => H2S (module M00176, partly present)]
(1) Sulfate <=> Adenylyl sulfate. ATP + Sulfate <=> Diphosphate + Adenylyl sulfate (R00529, EC 2.7.7.4). Catalysed by bifunctional enzyme CysN/CysC: CES85_0213, CES85_5323; sulfate adenylyltransferase subunit 2: CES85_0212, CES85_5322.
(2) Adenylyl sulfate <=> 3'-Phosphoadenylyl sulfate. ATP + Adenylyl sulfate <=> ADP + 3'-Phosphoadenylyl sulfate (R00509, EC 2.7.1.25). Catalysed by bifunctional enzyme CysN/CysC: CES85_0213, CES85_5323.
(3) 3'-Phosphoadenylyl sulfate <=> Sulfite. Thioredoxin + 3'-Phosphoadenylyl sulfate <=> Thioredoxin disulfide + Sulfite + Adenosine 3',5'-bisphosphate (R02021, EC 1.8.4.8). Catalysed by phosphoadenosine phosphosulfate reductase: cysH (CES85_0197).
(4) Sulfite <=> Hydrogen sulfide. Hydrogen sulfide + 3 NADP+ + 3 H2O <=> Sulfite + 3 NADPH + 3 H+ (R00858, EC 1.8.1.2). Catalysed by sulfite reductase (NADPH) hemoprotein beta-component: CES85_0196.

[Hydroxyproline degradation, trans-4-hydroxy-L-proline => 2-oxoglutarate (module M00948, partly present)]
(1) Hydroxyproline <=> cis-4-Hydroxy-D-proline (R03296, EC 5.1.1.8). Catalysed by 4-hydroxyproline epimerase: prpA (CES85_2178).
(2) cis-4-Hydroxy-D-proline <=> 1-Pyrroline-4-hydroxy-2-carboxylate. cis-4-Hydroxy-D-proline + Acceptor <=> 1-Pyrroline-4-hydroxy-2-carboxylate + Reduced acceptor (R11428, EC 1.5.99.-). Catalysed by D-hydroxyproline dehydrogenase subunit gamma: CES85_5289.
(3) 1-Pyrroline-4-hydroxy-2-carboxylate <=> 2,5-Dioxopentanoate. 1-Pyrroline-4-hydroxy-2-carboxylate + H2O <=> 2,5-Dioxopentanoate + Ammonia (R02280, EC 3.5.4.22). Catalysed by 1-pyrroline-4-hydroxy-2-carboxylate deaminase: CES85_4600.
(4) 2,5-Dioxopentanoate <=> 2-Oxoglutarate. 2,5-Dioxopentanoate + NADP+ + H2O <=> 2-Oxoglutarate + NADPH + H+ (R00264, EC 1.2.1.26, 1.2.1.3). Catalysed by aldehyde dehydrogenase (NAD+): CES85_0841, CES85_2763, CES85_3100, CES85_3540, CES85_4130, CES85_4353, CES85_5003, CES85_5699; 2,5-dioxopentanoate dehydrogenase: CES85_4598.

[Phenylalanine biosynthesis, chorismate => phenylpyruvate => phenylalanine (module M00024, partly present)]
(1) Chorismate <=> Prephenate (R01715, EC 5.4.99.5). Catalysed by chorismate mutase: CES85_2214.
(2) Prephenate <=> Phenylpyruvate. Prephenate <=> Phenylpyruvate + H2O + CO2 (R01373, EC 4.2.1.51). Catalysed by prephenate dehydratase: CES85_0016.
(3) Phenylpyruvate <=> L-Phenylalanine. L-Phenylalanine + 2-Oxoglutarate <=> Phenylpyruvate + L-Glutamate (R00694, EC 2.6.1.1, 2.6.1.9). Catalysed by aspartate aminotransferase: CES85_1715, CES85_3156, CES85_3617; histidinol-phosphate aminotransferase: CES85_0670, hisC.

[Tyrosine biosynthesis, chorismate => HPP => tyrosine (module M00025, partly present)]
(1) Chorismate <=> Prephenate. Reaction R01715 (CES85_2214), as in step 1 of module M00024.
(2) Prephenate <=> 3-(4-Hydroxyphenyl)pyruvate. Prephenate + NAD+ <=> 3-(4-Hydroxyphenyl)pyruvate + CO2 + NADH + H+ (R01728, EC 1.3.1.12). Catalysed by cyclohexadieny/prephenate dehydrogenase: CES85_2441; prephenate dehydrogenase: CES85_4412.
(3) 3-(4-Hydroxyphenyl)pyruvate <=> L-Tyrosine. L-Tyrosine + 2-Oxoglutarate <=> 3-(4-Hydroxyphenyl)pyruvate + L-Glutamate (R00734, EC 2.6.1.1, 2.6.1.9). Catalysed by aspartate aminotransferase: CES85_1715, CES85_3156, CES85_3617; histidinol-phosphate aminotransferase: CES85_0670, hisC.

[GABA (gamma-Aminobutyrate) shunt (module M00027, partly present)]
(1) L-Glutamate <=> 4-Aminobutanoate. Reaction R00261. No gene is listed for this step.
(2) 4-Aminobutanoate <=> Succinate semialdehyde. 4-Aminobutanoate + Pyruvate <=> Succinate semialdehyde + L-Alanine (R10178, EC 2.6.1.96). Catalysed by 4-aminobutyrate---pyruvate transaminase: CES85_3010, CES85_3433.
(3) Succinate semialdehyde <=> Succinate. Succinate semialdehyde + NAD+ + H2O <=> Succinate + NADH + H+ (R00713, EC 1.2.1.16). Catalysed by succinate-semialdehyde dehydrogenase / glutarate-semialdehyde dehydrogenase: CES85_2020, gabD (CES85_3000), CES85_3098, CES85_3440, CES85_5794. Alternatively: Succinate semialdehyde + NADP+ + H2O <=> Succinate + NADPH + H+ (R00714, EC 1.2.1.16, 1.2.1.79). Catalysed by succinate-semialdehyde dehydrogenase / glutarate-semialdehyde dehydrogenase: CES85_2020, gabD, CES85_3098, CES85_3440, CES85_5794.

[Methionine degradation (module M00035, partly present)]
(1) L-Methionine <=> S-Adenosyl-L-methionine. Orthophosphate + Diphosphate + S-Adenosyl-L-methionine <=> ATP + L-Methionine + H2O (R00177, EC 2.5.1.6). Catalysed by S-adenosylmethionine synthetase: metK (CES85_2717).
(2) S-Adenosyl-L-methionine <=> S-Adenosyl-L-homocysteine. S-Adenosyl-L-methionine + DNA cytosine <=> S-Adenosyl-L-homocysteine + 5-Methylcytosine in DNA (R04858, EC 2.1.1.37). Catalysed by DNA (cytosine-5)-methyltransferase 1: CES85_1668, CES85_4773.
(3) S-Adenosyl-L-homocysteine <=> L-Homocysteine. S-Adenosyl-L-homocysteine + H2O <=> Adenosine + L-Homocysteine (R00192, EC 3.13.2.1). Catalysed by adenosylhomocysteinase: ahcY (CES85_2624).
(4) L-Serine + L-Homocysteine <=> L-Cystathionine. Reaction R01290. No gene is listed for this step.

[Glucuronate degradation, glucuronate => pyruvate + glyceraldehyde-3P (module M00061, partly present)]
(1) D-Glucuronate <=> D-Fructuronate. Reaction R01482. No gene is listed for this step.
(2) D-Fructuronate <=> D-Mannonate. D-Mannonate + NAD+ <=> D-Fructuronate + NADH + H+ (R02454, EC 1.1.1.57). Catalysed by fructuronate reductase: CES85_4535.
(3) D-Mannonate <=> 2-Dehydro-3-deoxy-D-gluconate. Reaction R05606. No gene is listed for this step.
(4) 2-Dehydro-3-deoxy-D-gluconate <=> 2-Dehydro-3-deoxy-6-phospho-D-gluconate. ATP + 2-Dehydro-3-deoxy-D-gluconate <=> ADP + 2-Dehydro-3-deoxy-6-phospho-D-gluconate (R01541, EC 2.7.1.45). Catalysed by 2-dehydro-3-deoxygluconokinase: CES85_0921.
(5) 2-Dehydro-3-deoxy-6-phospho-D-gluconate <=> Pyruvate + D-Glyceraldehyde 3-phosphate. Reaction R05605 (CES85_4679, CES85_5531), as in step 4 of module M00008.

[CMP-KDO biosynthesis, ribulose-5P => CMP-KDO (module M00063, partly present)]
(1) D-Ribulose 5-phosphate <=> D-Arabinose 5-phosphate. D-Arabinose 5-phosphate <=> D-Ribulose 5-phosphate (R01530, EC 5.3.1.13). Catalysed by arabinose-5-phosphate isomerase: CES85_5518.
(2) D-Arabinose 5-phosphate <=> 3-Deoxy-D-manno-octulosonate 8-phosphate. 3-Deoxy-D-manno-octulosonate 8-phosphate + Orthophosphate <=> Phosphoenolpyruvate + D-Arabinose 5-phosphate + H2O (R03254, EC 2.5.1.55). Catalysed by 2-dehydro-3-deoxyphosphooctonate aldolase (KDO 8-P synthase): kdsA (CES85_1271).
(3) 3-Deoxy-D-manno-octulosonate 8-phosphate <=> 3-Deoxy-D-manno-octulosonate. Reaction R03350. No gene is listed for this step.
(4) 3-Deoxy-D-manno-octulosonate <=> CMP-3-deoxy-D-manno-octulosonate. CTP + 3-Deoxy-D-manno-octulosonate <=> Diphosphate + CMP-3-deoxy-D-manno-octulosonate (R03351, EC 2.7.7.38). Catalysed by 3-deoxy-manno-octulosonate cytidylyltransferase (CMP-KDO synthetase): kdsB (CES85_0015).

[C1-unit interconversion, prokaryotes (module M00140, partly present)]
(1) Tetrahydrofolate <=> 5,10-Methylenetetrahydrofolate. Reaction R00945 (CES85_0800), as in step 4 of module M00975.
(2) 5,10-Methylenetetrahydrofolate <=> 5,10-Methenyltetrahydrofolate. 5,10-Methylenetetrahydrofolate + NADP+ <=> 5,10-Methenyltetrahydrofolate + NADPH (R01220, EC 1.5.1.5). Catalysed by methylenetetrahydrofolate dehydrogenase (NADP+) / methenyltetrahydrofolate cyclohydrolase: CES85_4425.
(3) 5,10-Methenyltetrahydrofolate <=> 10-Formyltetrahydrofolate. 5,10-Methenyltetrahydrofolate + H2O <=> 10-Formyltetrahydrofolate + H+ (R01655, EC 3.5.4.9). Catalysed by methylenetetrahydrofolate dehydrogenase (NADP+) / methenyltetrahydrofolate cyclohydrolase: CES85_4425.
(4) 10-Formyltetrahydrofolate <=> Tetrahydrofolate. Reaction R00943. No gene is listed for this step.

[Pantothenate biosynthesis, valine/L-aspartate => pantothenate (module M00119, partly present)]
(1) L-Valine <=> 3-Methyl-2-oxobutanoic acid. Reaction R01214 (ilvE, CES85_4134), as in step 5 of module M00019.
(2) 3-Methyl-2-oxobutanoic acid <=> 2-Dehydropantoate. 5,10-Methylenetetrahydrofolate + 3-Methyl-2-oxobutanoic acid + H2O <=> Tetrahydrofolate + 2-Dehydropantoate (R01226, EC 2.1.2.11). Catalysed by 3-methyl-2-oxobutanoate hydroxymethyltransferase: panB (CES85_0364).
(3) 2-Dehydropantoate <=> (R)-Pantoate. Reaction R02472. No gene is listed for this step.
(4) New starting compound: L-Aspartate <=> beta-Alanine. Reaction R00489. No gene is listed for this step.
(5) (R)-Pantoate + beta-Alanine <=> Pantothenate. ATP + (R)-Pantoate + beta-Alanine <=> AMP + Diphosphate + Pantothenate (R02473, EC 6.3.2.1). Catalysed by pantoate--beta-alanine ligase: panC (CES85_0363).

[Denitrification, nitrate => nitrogen (module M00529, partly present)]
(1) Nitrate <=> Nitrite. Reaction R00798. No gene is listed for this step.
(2) Nitrite <=> Nitric oxide. Nitric oxide + H2O + Ferricytochrome c <=> Nitrite + Ferrocytochrome c + H+ (R00783, EC 1.7.2.1). Catalysed by nitrite reductase (NO-forming): nirK (CES85_5169). Alternatively: Nitric oxide + H2O + Oxidized azurin <=> Nitrite + Reduced azurin + H+ (R00785, EC 1.7.2.1). Catalysed by nitrite reductase (NO-forming): nirK.
(3) Nitric oxide <=> Nitrous oxide. 2 Nitric oxide + 2 Ferrocytochrome c + 2 H+ <=> Nitrous oxide + 2 Ferricytochrome c + H2O (R00294, EC 1.7.2.5). Catalysed by nitric oxide reductase subunit C: norC (CES85_5158); nitric oxide reductase subunit B: CES85_5157.
(4) Nitrous oxide <=> Nitrogen. Reaction R02804. No gene is listed for this step.

[Isoleucine biosynthesis, pyruvate => 2-oxobutanoate (module M00535, partly present)]
(1) Pyruvate <=> (R)-2-Methylmalate. Reaction R07399. No gene is listed for this step.
(2) (R)-2-Methylmalate <=> 2-Methylmaleate. (R)-2-Methylmalate <=> 2-Methylmaleate + H2O (R03896, EC 4.2.1.35). Catalysed by 3-isopropylmalate/(R)-2-methylmalate dehydratase large subunit: leuC; 3-isopropylmalate/(R)-2-methylmalate dehydratase small subunit: leuD.
